Fatty acid synthesis in an organism or community that the file does not name
Subsystem of C3R17 (sirno/niche_expansion_data), a genome-scale metabolic model of an organism or community that the file does not name. It holds 15 reactions and 11 genes.
The model file names no subsystems; reactions are grouped by the subsystem or pathway that their identifiers have in BiGG, VMH, KEGG or MetaCyc, so a group may be only a fragment of its pathway.

- Acetoacetyl-ACP + 11 H+ + 3 Malonyl-[acyl-carrier protein] + 8 NADPH => 3 Acyl carrier protein + 3 CO2 + Decanoyl-ACP (n-C10:0ACP) + 4 H2O + 8 NADP+ in the cytosol. Fatty acid biosynthesis (n-C10:0), encoded by (SEED_fig_6666666_289152_peg_1531 and SEED_fig_6666666_289152_peg_2450 and SEED_fig_6666666_289152_peg_325 and SEED_fig_6666666_289152_peg_4133) or (SEED_fig_6666666_289152_peg_1531 and SEED_fig_6666666_289152_peg_267 and SEED_fig_6666666_289152_peg_325 and SEED_fig_6666666_289152_peg_4133).
- Decanoyl-ACP (n-C10:0ACP) + 3 H+ + Malonyl-[acyl-carrier protein] + 2 NADPH => Acyl carrier protein + CO2 + Dodecanoyl-ACP (n-C12:0ACP) + H2O + 2 NADP+ in the cytosol. Fatty acid biosynthesis (n-C12:0), encoded by (SEED_fig_6666666_289152_peg_1531 and SEED_fig_6666666_289152_peg_2450 and SEED_fig_6666666_289152_peg_325 and SEED_fig_6666666_289152_peg_4133) or (SEED_fig_6666666_289152_peg_1531 and SEED_fig_6666666_289152_peg_267 and SEED_fig_6666666_289152_peg_325 and SEED_fig_6666666_289152_peg_4133).
- Dodecanoyl-ACP (n-C12:0ACP) + 3 H+ + Malonyl-[acyl-carrier protein] + 2 NADPH => Acyl carrier protein + CO2 + H2O + Myristoyl-ACP (n-C14:0ACP) + 2 NADP+ in the cytosol. Fatty acid biosynthesis (n-C14:0), encoded by (SEED_fig_6666666_289152_peg_1531 and SEED_fig_6666666_289152_peg_2450 and SEED_fig_6666666_289152_peg_325 and SEED_fig_6666666_289152_peg_4133) or (SEED_fig_6666666_289152_peg_1531 and SEED_fig_6666666_289152_peg_267 and SEED_fig_6666666_289152_peg_325 and SEED_fig_6666666_289152_peg_4133).
- 3 H+ + Malonyl-[acyl-carrier protein] + Myristoyl-ACP (n-C14:0ACP) + 2 NADPH => Acyl carrier protein + CO2 + H2O + 2 NADP+ + Palmitoyl-ACP (n-C16:0ACP) in the cytosol. Fatty acid biosynthesis (n-C16:0), encoded by (SEED_fig_6666666_289152_peg_1531 and SEED_fig_6666666_289152_peg_2450 and SEED_fig_6666666_289152_peg_325 and SEED_fig_6666666_289152_peg_4133) or (SEED_fig_6666666_289152_peg_1531 and SEED_fig_6666666_289152_peg_267 and SEED_fig_6666666_289152_peg_325 and SEED_fig_6666666_289152_peg_4133).
- 3 H+ + Malonyl-[acyl-carrier protein] + 2 NADPH + Palmitoyl-ACP (n-C16:0ACP) => Acyl carrier protein + CO2 + H2O + 2 NADP+ + Octadecanoyl-ACP (n-C18:0ACP) in the cytosol. Fatty acid biosynthesis (n-C18:0), encoded by (SEED_fig_6666666_289152_peg_1531 and SEED_fig_6666666_289152_peg_2450 and SEED_fig_6666666_289152_peg_325 and SEED_fig_6666666_289152_peg_4133) or (SEED_fig_6666666_289152_peg_1531 and SEED_fig_6666666_289152_peg_267 and SEED_fig_6666666_289152_peg_325 and SEED_fig_6666666_289152_peg_4133).
- 3 H+ + Malonyl-[acyl-carrier protein] + 2 NADPH + Octadecanoyl-ACP (n-C18:0ACP) => Acyl carrier protein + CO2 + H2O + 2 NADP+ + Eicosanoyl-ACP (n-C20:0) in the cytosol. Fatty acid biosynthesis (n-C20:0), encoded by (SEED_fig_6666666_289152_peg_1531 and SEED_fig_6666666_289152_peg_2450 and SEED_fig_6666666_289152_peg_325 and SEED_fig_6666666_289152_peg_4133) or (SEED_fig_6666666_289152_peg_1531 and SEED_fig_6666666_289152_peg_267 and SEED_fig_6666666_289152_peg_325 and SEED_fig_6666666_289152_peg_4133).
- 2 H+ + Malonyl-[acyl-carrier protein] + NADPH + Palmitoyl-ACP (n-C16:0ACP) => Acyl carrier protein + CO2 + H2O + NADP+ + Cis-octadec-11-enoyl-[acyl-carrier protein] (n-C18:1) in the cytosol. Fatty acid biosynthesis (n-C18:1), encoded by (SEED_fig_6666666_289152_peg_1531 and SEED_fig_6666666_289152_peg_2450 and SEED_fig_6666666_289152_peg_325 and SEED_fig_6666666_289152_peg_4133) or (SEED_fig_6666666_289152_peg_1531 and SEED_fig_6666666_289152_peg_267 and SEED_fig_6666666_289152_peg_325 and SEED_fig_6666666_289152_peg_4133).
- 2 H+ + Malonyl-[acyl-carrier protein] + NADPH + Palmitoyl-ACP (n-C16:0ACP) => (R)-3-Hydroxyoctadecanoyl-[acyl-carrier protein] + Acyl carrier protein + CO2 + NADP+ in the cytosol. KAS HP2, encoded by (SEED_fig_6666666_289152_peg_2711 and SEED_fig_6666666_289152_peg_652) or (SEED_fig_6666666_289152_peg_1531 and SEED_fig_6666666_289152_peg_2450 and SEED_fig_6666666_289152_peg_325 and SEED_fig_6666666_289152_peg_4133) or (SEED_fig_6666666_289152_peg_1531 and SEED_fig_6666666_289152_peg_267 and SEED_fig_6666666_289152_peg_325 and SEED_fig_6666666_289152_peg_4133).
- 2 H+ + Malonyl-[acyl-carrier protein] + Myristoyl-ACP (n-C14:0ACP) + NADPH => Acyl carrier protein + CO2 + H2O + Cis-hexadec-9-enoyl-[acyl-carrier protein] (n-C16:1) + NADP+ in the cytosol. Fatty acid biosynthesis (n-C16:1), encoded by (SEED_fig_6666666_289152_peg_1531 and SEED_fig_6666666_289152_peg_2450 and SEED_fig_6666666_289152_peg_325 and SEED_fig_6666666_289152_peg_4133) or (SEED_fig_6666666_289152_peg_1531 and SEED_fig_6666666_289152_peg_267 and SEED_fig_6666666_289152_peg_325 and SEED_fig_6666666_289152_peg_4133).
- 2 H+ + Malonyl-[acyl-carrier protein] + Myristoyl-ACP (n-C14:0ACP) + NADPH => R-3-hydroxypalmitoyl-[acyl-carrier protein] + Acyl carrier protein + CO2 + NADP+ in the cytosol. KAS HP, encoded by (SEED_fig_6666666_289152_peg_1531 and SEED_fig_6666666_289152_peg_2450 and SEED_fig_6666666_289152_peg_325 and SEED_fig_6666666_289152_peg_4133) or (SEED_fig_6666666_289152_peg_1531 and SEED_fig_6666666_289152_peg_267 and SEED_fig_6666666_289152_peg_325 and SEED_fig_6666666_289152_peg_4133).
- Dodecanoyl-ACP (n-C12:0ACP) + 2 H+ + Malonyl-[acyl-carrier protein] + NADPH => Acyl carrier protein + CO2 + H2O + NADP+ + Cis-tetradec-7-enoyl-[acyl-carrier protein] (n-C14:1) in the cytosol. Fatty acid biosynthesis (n-C14:1), encoded by (SEED_fig_6666666_289152_peg_1531 and SEED_fig_6666666_289152_peg_2450 and SEED_fig_6666666_289152_peg_325 and SEED_fig_6666666_289152_peg_4133) or (SEED_fig_6666666_289152_peg_1531 and SEED_fig_6666666_289152_peg_267 and SEED_fig_6666666_289152_peg_325 and SEED_fig_6666666_289152_peg_4133).
- Acetoacetyl-ACP + 23 H+ + 7 Malonyl-[acyl-carrier protein] + 16 NADPH => 7 Acyl carrier protein + 7 CO2 + 8 H2O + 16 NADP+ + Octadecanoyl-ACP (n-C18:0ACP) in the cytosol. C180SN, encoded by SEED_fig_6666666_289152_peg_2711 and SEED_fig_6666666_289152_peg_652.
- Acetyl-CoA + 23 H+ + 8 Malonyl-CoA + 16 NADPH => 8 CO2 + 9 CoA + 7 H2O + 16 NADP+ + Octadecanoate (n-C18:0) in the cytosol. B-ketoacyl synthetase (octadecanoate) (EC 2.3.1.41), encoded by (SEED_fig_6666666_289152_peg_1349 and SEED_fig_6666666_289152_peg_290) or (SEED_fig_6666666_289152_peg_1349 and SEED_fig_6666666_289152_peg_2181 and SEED_fig_6666666_289152_peg_2450 and SEED_fig_6666666_289152_peg_325) or (SEED_fig_6666666_289152_peg_1349 and SEED_fig_6666666_289152_peg_2450 and SEED_fig_6666666_289152_peg_2712 and SEED_fig_6666666_289152_peg_325).
- Acetyl-CoA + 22 H+ + 8 Malonyl-CoA + 15 NADPH => 8 CO2 + 9 CoA + 7 H2O + 15 NADP+ + Octadecenoate (n-C18:1) in the cytosol. B-ketoacyl synthetase (n-C18:1), encoded by (SEED_fig_6666666_289152_peg_1349 and SEED_fig_6666666_289152_peg_290) or (SEED_fig_6666666_289152_peg_1349 and SEED_fig_6666666_289152_peg_2181 and SEED_fig_6666666_289152_peg_2450 and SEED_fig_6666666_289152_peg_325) or (SEED_fig_6666666_289152_peg_1349 and SEED_fig_6666666_289152_peg_2450 and SEED_fig_6666666_289152_peg_2712 and SEED_fig_6666666_289152_peg_325).
- Acetyl-CoA + 19 H+ + 7 Malonyl-CoA + 13 NADPH => 7 CO2 + 8 CoA + 6 H2O + Hexadecenoate (n-C16:1) + 13 NADP+ in the cytosol. B-ketoacyl synthetase (n-C16:1), encoded by (SEED_fig_6666666_289152_peg_1349 and SEED_fig_6666666_289152_peg_290) or (SEED_fig_6666666_289152_peg_1349 and SEED_fig_6666666_289152_peg_2181 and SEED_fig_6666666_289152_peg_2450 and SEED_fig_6666666_289152_peg_325) or (SEED_fig_6666666_289152_peg_1349 and SEED_fig_6666666_289152_peg_2450 and SEED_fig_6666666_289152_peg_2712 and SEED_fig_6666666_289152_peg_325).

Genes: SEED_fig_6666666_289152_peg_1531, SEED_fig_6666666_289152_peg_2450, SEED_fig_6666666_289152_peg_325, SEED_fig_6666666_289152_peg_4133, SEED_fig_6666666_289152_peg_267, SEED_fig_6666666_289152_peg_2711, SEED_fig_6666666_289152_peg_652, SEED_fig_6666666_289152_peg_1349, SEED_fig_6666666_289152_peg_290, SEED_fig_6666666_289152_peg_2181, SEED_fig_6666666_289152_peg_2712